SRR22360827_bin.14 (ParkinsonLab/Chicken_microbiome): tRNA charging
Organism: an organism or community that the file does not name
8 reactions and 9 genes.
The model file names no subsystems; reactions are grouped by the subsystem or pathway that their identifiers have in BiGG, VMH, KEGG or MetaCyc, so a group may be only a fragment of its pathway.

reaction | equation | compartment | EC | gene rule | PMID
L-Tyrosine:tRNA(Tyr) ligase (AMP-forming) | ATP + L-Tyrosine + tRNA(Tyr) <=> H+ + AMP + PPi + L-Tyrosyl-tRNA(Tyr) | cytosol | 6.1.1.1 | k141_40098_1913_684 or k141_64558_3174_2119 | -
L-Alanine:tRNA(Ala) ligase (AMP-forming) | ATP + L-Alanine + tRNA(Ala) <=> H+ + AMP + PPi + L-Alanyl-tRNA | cytosol | 6.1.1.7 | k141_7103_1_2421 | -
L-Asparagine:tRNA(Asn) ligase (AMP-forming) | ATP + tRNA(Asn) + L-Asparagine <=> H+ + AMP + PPi + Asn-tRNA(Asn) | cytosol | 6.1.1.22 | k141_118320_3976_5043 | -
L-Cysteine:tRNA(Cys) ligase (AMP-forming) | ATP + L-Cysteine + tRNA(Cys) <=> H+ + AMP + PPi + L-Cysteinyl-tRNA(Cys) | cytosol | 6.1.1.16 | k141_129210_8_997 | -
L-Proline:tRNA(Pro) ligase (AMP-forming) | ATP + L-Proline + tRNA(Pro) <=> 2 H+ + AMP + PPi + L-Prolyl-tRNA(Pro) | cytosol | 6.1.1.15 | k141_125156_6761_8044 | -
L-Threonine:tRNA(Thr) ligase (AMP-forming) | ATP + L-Threonine + tRNA(Thr) <=> 2 H+ + AMP + PPi + L-Threonyl-tRNA(Thr) | cytosol | 6.1.1.3 | k141_173132_4997_3468 | -
L-Aspartate:tRNA(Asp) ligase (AMP-forming) | ATP + L-Aspartate + tRNA(Asp) <=> H+ + AMP + PPi + L-Aspartyl-tRNA(Asp) | cytosol | 6.1.1.23 | k141_116752_816_2012 | -
Lysyl-tRNA synthetase | ATP + L-Lysine + tRNA(Lys) <=> H+ + AMP + PPi + L-Lysine-tRNA (Lys) | cytosol | 6.1.1.6 | k141_42110_1857_385 | -